aerobic respiration I (cytochrome c) in Nostoc punctiforme
Subsystem of Nostoc-punctiforme (paromita98/RECONSTRUCTION-OF-GENOME-SCALE-METABOLIC-MODEL), a genome-scale metabolic model of Nostoc punctiforme. It holds 10 reactions and 15 genes.

1. Ferrocytochrome-c:oxygen oxidoreductase (rxn00058_c0), EC 1.9.3.1
   4 H+ + O2 + 4 Cytochrome c2+ => 2 H2O + 4 Cytochrome c3+  (cytosol)
   Genes: (NC_010628_1_2200826_2199153 or NC_010628_1_423077_424759 or NC_010628_1_4443462_4441804 or NC_010628_1_6835194_6836933) and (NC_010628_1_421932_422918 or NC_010628_1_6834041_6835123) and (NC_010628_1_4441576_4440992 or NC_010628_1_6837212_6837706)

2. quinone reductase (rxn05747_c0), EC 1.6.5.2
   H+ + NADH + Menaquinone 7 => NAD + mql7  (cytosol)

3. NADH:ubiquinone oxidoreductase (rxn06108_c0), EC 1.6.5.9
   H+ + NADH + Q => NAD + QH2  (cytosol)
   Genes: (NC_010628_1_1128334_1126964 or NC_010628_1_4643707_4644846 or NC_010628_1_5376221_5375019 or NC_010628_1_629918_628677 or NC_010628_1_7651240_7649744) and NC_010628_1_6940898_6939987

4. fumarate reductase (rxn08527_c0), EC 1.3.5.1
   Fumarate + Menaquinol 8 => Succinate + Menaquinone 8  (cytosol)
   Genes: NC_010628_1_3432224_3430503

5. fumarate reductase complex (i.e. FRD, involved in anaerobic respiration, repressed in aerobic respiration) (rxn09272_c0), EC 1.3.5.1
   Succinate + Ubiquinone-8 => Fumarate + Ubiquinol-8  (cytosol)
   Genes: NC_010628_1_3432224_3430503

6. fumarate reductase (rxn08528_c0), EC 1.3.5.1
   Fumarate + 2-Demethylmenaquinol 8 => Succinate + 2-Demethylmenaquinone 8  (cytosol)
   Genes: NC_010628_1_3432224_3430503

7. Succinic dehydrogenase (rxn09417_c0), EC 1.3.5.1
   Succinate + Ubiquinone-6 => Fumarate + Ubiquinol-6  (cytosol)
   Genes: NC_010628_1_3432224_3430503

8. succinate dehydrogenase (menaquinol 7:0 proton) (rxn13706_c0), EC 1.3.5.1
   Fumarate [cytosol] + mql7 [extracellular space] <=> Succinate [cytosol] + Menaquinone 7 [extracellular space]
   Genes: NC_010628_1_3432224_3430503

9. succinate dehydrogenase (methylmenaquinol 7: 0proton) (rxn13707_c0), EC 1.3.5.1
   Fumarate [cytosol] + methymenaquinol 7 [extracellular space] => Succinate [cytosol] + methylmenaquinone 7 [extracellular space]
   Genes: NC_010628_1_3432224_3430503

10. quinone reductase (rxn08976_c0), EC 1.6.5.2
   H+ + NADH + 2-Demethylmenaquinone 8 => NAD + 2-Demethylmenaquinol 8  (cytosol)

Genes: NC_010628_1_2200826_2199153, NC_010628_1_423077_424759, NC_010628_1_4443462_4441804, NC_010628_1_6835194_6836933, NC_010628_1_421932_422918, NC_010628_1_6834041_6835123, NC_010628_1_4441576_4440992, NC_010628_1_6837212_6837706, NC_010628_1_1128334_1126964, NC_010628_1_4643707_4644846, NC_010628_1_5376221_5375019, NC_010628_1_629918_628677, NC_010628_1_7651240_7649744, NC_010628_1_6940898_6939987, NC_010628_1_3432224_3430503